One subsystem of output (mishakula-group/BioEMMA_article), a genome-scale metabolic model of an organism or community that the file does not name: 13 reactions and 12 genes.

1. Acetyl-CoA carbon-dioxide ligase, EC 2.1.3.15
   Acetyl-CoA + carboxybiotin -> Malonyl-CoA + BIOT  (cytosol)
   Genes: BJKHBEAE_00988 and BJKHBEAE_01676

2. Malonyl-CoA:[acyl-carrier-protein] S-malonyltransferase, EC 2.3.1.39
   Malonyl-CoA + ACP -> CoA + Malonyl-acyl-carrierprotein-  (cytosol)
   Genes: BJKHBEAE_00184 or BJKHBEAE_00287 or BJKHBEAE_00933 or BJKHBEAE_01365 or BJKHBEAE_01531

3. Octanoyl-[acyl-carrier protein]:malonyl-[acyl-carrier-protein] C-acyltransferase (decarboxylating), EC 2.3.1.179, 2.3.1.41
   H+ + Octanoyl-ACP + Malonyl-acyl-carrierprotein- -> CO2 + 3-oxodecanoyl-acp + ACP  (cytosol)
   Genes: BJKHBEAE_00184 or BJKHBEAE_00287 or BJKHBEAE_00933 or BJKHBEAE_00981 or BJKHBEAE_01364 or BJKHBEAE_01368 or BJKHBEAE_01531

4. acetyl-CoA:[acyl-carrier-protein] S-acetyltransferase, EC 2.3.1.180
   Acetyl-CoA + ACP <-> CoA + Acetyl-ACP  (cytosol)
   Genes: BJKHBEAE_00184 or BJKHBEAE_00287 or BJKHBEAE_00933 or BJKHBEAE_01364 or BJKHBEAE_01531

5. Acyl-[acyl-carrier-protein]:malonyl-[acyl-carrier-protein] C-acyltransferase (decarboxylating), EC 2.3.1.179, 2.3.1.41
   H+ + Malonyl-acyl-carrierprotein- + Acetyl-ACP -> CO2 + Acetoacetyl-ACP + ACP  (cytosol)
   Genes: BJKHBEAE_00184 or BJKHBEAE_00287 or BJKHBEAE_00933 or BJKHBEAE_00981 or BJKHBEAE_01364 or BJKHBEAE_01368 or BJKHBEAE_01531

6. Tetradecanoyl-[acyl-carrier protein]:malonyl-[acyl-carrier-protein] C-acyltransferase (decarboxylating), EC 2.3.1.179, 2.3.1.41
   H+ + Myristoyl-ACP + Malonyl-acyl-carrierprotein- -> CO2 + 3-oxohexadecanoyl-acp + ACP  (cytosol)
   Genes: BJKHBEAE_00184 or BJKHBEAE_00287 or BJKHBEAE_00933 or BJKHBEAE_00981 or BJKHBEAE_01364 or BJKHBEAE_01368 or BJKHBEAE_01531

7. dodecanoyl-[acyl-carrier-protein]:malonyl-[acyl-carrier-protein] C-acyltransferase (decarboxylating), EC 2.3.1.179, 2.3.1.41
   H+ + Dodecanoyl-ACP + Malonyl-acyl-carrierprotein- -> CO2 + 3-oxotetradecanoyl-acp + ACP  (cytosol)
   Genes: BJKHBEAE_00184 or BJKHBEAE_00287 or BJKHBEAE_00933 or BJKHBEAE_00981 or BJKHBEAE_01364 or BJKHBEAE_01368 or BJKHBEAE_01531

8. butyryl-[acyl-carrier protein]:malonyl-[acyl-carrier-protein] C-acyltransferase (decarboxylating), EC 2.3.1.179, 2.3.1.41
   H+ + Butyryl-ACP + Malonyl-acyl-carrierprotein- -> CO2 + 3-Oxohexanoyl-[acp] + ACP  (cytosol)
   Genes: BJKHBEAE_00184 or BJKHBEAE_00287 or BJKHBEAE_00933 or BJKHBEAE_00981 or BJKHBEAE_01364 or BJKHBEAE_01368 or BJKHBEAE_01531

9. Decanoyl-[acyl-carrier protein]:malonyl-[acyl-carrier-protein] C-acyltransferase (decarboxylating), EC 2.3.1.179, 2.3.1.41
   H+ + Decanoyl-ACP + Malonyl-acyl-carrierprotein- -> CO2 + 3-oxododecanoyl-acp + ACP  (cytosol)
   Genes: BJKHBEAE_00184 or BJKHBEAE_00287 or BJKHBEAE_00933 or BJKHBEAE_00981 or BJKHBEAE_01364 or BJKHBEAE_01368 or BJKHBEAE_01531

10. hexanoyl-[acyl-carrier protein]:malonyl-[acyl-carrier-protein] C-acyltransferase (decarboxylating), EC 2.3.1.179, 2.3.1.41
   H+ + Hexanoyl-ACP + Malonyl-acyl-carrierprotein- -> CO2 + 3-oxooctanoyl-acp + ACP  (cytosol)
   Genes: BJKHBEAE_00184 or BJKHBEAE_00287 or BJKHBEAE_00933 or BJKHBEAE_00981 or BJKHBEAE_01364 or BJKHBEAE_01368 or BJKHBEAE_01531

11. beta-ketoacyl-ACP synthase (2), EC 2.3.1.180
   H+ + Acetyl-CoA + Malonyl-acyl-carrierprotein- -> CO2 + CoA + Acetoacetyl-ACP  (cytosol)
   Genes: BJKHBEAE_01364

12. Acetyl-CoA:carbon-dioxide ligase (ADP-forming), EC 2.1.3.15
   Acetyl-CoA + Carboxybiotin-carboxyl-carrier protein -> Malonyl-CoA + Holo-[carboxylase]  (cytosol)
   Genes: BJKHBEAE_00988 and BJKHBEAE_01676

13. dTDP-4-amino-4,6-dideoxy-D-glucose acetyltransferase, EC 2.3.1.39
   Acetyl-CoA + dTDP-4-amino-4,6-dideoxy-D-galactose -> H+ + CoA + dTDP-4-acetamido-4,6-dideoxy-D-galactose  (cytosol)
   Genes: BJKHBEAE_00798 or BJKHBEAE_01365 or BJKHBEAE_03065

Genes: BJKHBEAE_00988, BJKHBEAE_01676, BJKHBEAE_00184, BJKHBEAE_00287, BJKHBEAE_00933, BJKHBEAE_00981, BJKHBEAE_01364, BJKHBEAE_01368, BJKHBEAE_01531, BJKHBEAE_01365, BJKHBEAE_00798, BJKHBEAE_03065

Subsystem: fatty acid biosynthesis initiation I